One subsystem of 2015_08_06_model (marichards/methanococcus), a genome-scale metabolic model of an organism or community that the file does not name: 5 reactions and 2 genes.

1. (R)-2,3-Dihydroxy-3-methylpentanoate:NADP+ oxidoreductase, EC 1.1.1.86
   NADP + 2_3-Dihydroxy-3-methylvalerate <=> H + NADPH + R-3-Hydroxy-3-methyl-2-oxopentanoate  (cytosol)
   Genes: mmp0654

2. (S)-2-Aceto-2-hydroxybutanoate:NADP+ oxidoreductase (isomerizing), EC 1.1.1.86, 5.4.99.3
   2-Aceto-2-hydroxybutanoate <=> R-3-Hydroxy-3-methyl-2-oxopentanoate  (cytosol)
   Genes: mmp0654

3. 2,3-Dihydroxy-3-methylbutanoate:NADP+ oxidoreductase (isomerizing), EC 1.1.1.86
   H + NADPH + ALCTT <=> NADP + 2_3-Dihydroxy-isovalerate  (cytosol)
   Genes: mmp0654

4. (R)-2,3-Dihydroxy-3-methylbutanoate:NADP+ oxidoreductase, EC 1.1.1.86
   NADP + 2_3-Dihydroxy-isovalerate <=> H + NADPH + 2-Oxo-3-hydroxyisovalerate  (cytosol)
   Genes: mmp0654

5. (R)-Pantoate:NADP+ 2-oxidoreductase, EC 1.1.1.169
   NADP + Pantoate <=> H + NADPH + 2-Dehydropantoate  (cytosol)
   Genes: mmp0672 or mmp0654

Subsystem: Coenzyme A Biosynthesis; Branched Chain Amino Acid Biosynthesis